A KEGG organism pathway
Organism: Bradyrhizobium canariense (Prokaryotes > Bacteria > Alphaproteobacteria > Bradyrhizobium) (part 5 of 10)
Derived from the reference map by orthology, which does not show that the pathway is active here.

## Reaction sequence 66 (genes listed for only part of it)
9. L-erythro-3-Methylmalyl-CoA <=> Propanoyl-CoA + Glyoxylate. Reaction R00934 (BcanWSM471_32370), as in step 15 of reaction sequence 57.
10. Glyoxylate <=> L-Malyl-CoA. Reaction R00473 (BcanWSM471_32370), as in step 5 of reaction sequence 17.
11. L-Malyl-CoA <=> (S)-Malate. Reaction R10612. No gene is listed for this step.
12. From the product of step 9: Propanoyl-CoA <=> (S)-Methylmalonyl-CoA. Reaction R01859 (BcanWSM471_23275, BcanWSM471_23695), as in step 1 of reaction sequence 41.
13. (S)-Methylmalonyl-CoA <=> (R)-Methylmalonyl-CoA. Reaction R02765 (mce), as in step 2 of reaction sequence 41.
14. (R)-Methylmalonyl-CoA <=> Succinyl-CoA. Reaction R00833 (scpA, BcanWSM471_14565), as in step 3 of reaction sequence 41.

## Reaction sequence 67 (genes listed for only part of it)
1. D-Glyceraldehyde 3-phosphate + Pyruvate <=> 1-Deoxy-D-xylulose 5-phosphate. Pyruvate + D-Glyceraldehyde 3-phosphate <=> 1-Deoxy-D-xylulose 5-phosphate + CO2 (R05636, EC 2.2.1.7). Catalysed by 1-deoxy-D-xylulose-5-phosphate synthase: dxs (BcanWSM471_12435).
2. 1-Deoxy-D-xylulose 5-phosphate <=> 2-C-Methyl-D-erythritol 4-phosphate. 2-C-Methyl-D-erythritol 4-phosphate + NADP+ <=> 1-Deoxy-D-xylulose 5-phosphate + NADPH + H+ (R05688, EC 1.1.1.267). Catalysed by 1-deoxy-D-xylulose-5-phosphate reductoisomerase: dxr (BcanWSM471_21655).
3. 2-C-Methyl-D-erythritol 4-phosphate <=> 4-(Cytidine 5'-diphospho)-2-C-methyl-D-erythritol. 2-C-Methyl-D-erythritol 4-phosphate + CTP <=> 4-(Cytidine 5'-diphospho)-2-C-methyl-D-erythritol + Diphosphate (R05633, EC 2.7.7.60). Catalysed by 2-C-methyl-D-erythritol 4-phosphate cytidylyltransferase / 2-C-methyl-D-erythritol 2,4-cyclodiphosphate synthase: BcanWSM471_20175.
4. 4-(Cytidine 5'-diphospho)-2-C-methyl-D-erythritol <=> 2-Phospho-4-(cytidine 5'-diphospho)-2-C-methyl-D-erythritol. 4-(Cytidine 5'-diphospho)-2-C-methyl-D-erythritol + ATP <=> 2-Phospho-4-(cytidine 5'-diphospho)-2-C-methyl-D-erythritol + ADP (R05634, EC 2.7.1.148). Catalysed by 4-diphosphocytidyl-2-C-methyl-D-erythritol kinase: BcanWSM471_11710.
5. 2-Phospho-4-(cytidine 5'-diphospho)-2-C-methyl-D-erythritol <=> 2-C-Methyl-D-erythritol 2,4-cyclodiphosphate. 2-Phospho-4-(cytidine 5'-diphospho)-2-C-methyl-D-erythritol <=> 2-C-Methyl-D-erythritol 2,4-cyclodiphosphate + CMP (R05637, EC 4.6.1.12). Catalysed by 2-C-methyl-D-erythritol 4-phosphate cytidylyltransferase / 2-C-methyl-D-erythritol 2,4-cyclodiphosphate synthase: BcanWSM471_20175.
6. 2-C-Methyl-D-erythritol 2,4-cyclodiphosphate <=> 1-Hydroxy-2-methyl-2-butenyl 4-diphosphate. 2-C-Methyl-D-erythritol 2,4-cyclodiphosphate + 2 Reduced ferredoxin <=> 1-Hydroxy-2-methyl-2-butenyl 4-diphosphate + H2O + 2 Oxidized ferredoxin (R08689, EC 1.17.7.1). Catalysed by (E)-4-hydroxy-3-methylbut-2-enyl-diphosphate synthase: ispG (BcanWSM471_36150). Alternatively: 1-Hydroxy-2-methyl-2-butenyl 4-diphosphate + H2O + Oxidized flavodoxin <=> 2-C-Methyl-D-erythritol 2,4-cyclodiphosphate + Reduced flavodoxin (R10859, EC 1.17.7.3). Catalysed by (E)-4-hydroxy-3-methylbut-2-enyl-diphosphate synthase: ispG.
7. 1-Hydroxy-2-methyl-2-butenyl 4-diphosphate <=> Isopentenyl diphosphate. 1-Hydroxy-2-methyl-2-butenyl 4-diphosphate + 2 Reduced ferredoxin + 2 H+ <=> Isopentenyl diphosphate + 2 Oxidized ferredoxin + H2O (R05884, EC 1.17.7.4). Catalysed by 4-hydroxy-3-methylbut-2-en-1-yl diphosphate reductase: ispH (BcanWSM471_14320), ispH (BcanWSM471_34505).
8. Isopentenyl diphosphate <=> Dimethylallyl diphosphate. Reaction R01123. No gene is listed for this step.

## Reaction sequence 68 (genes listed for only part of it)
1. Malonyl-[acyl-carrier protein] <=> Malonyl-[acp] methyl ester. Reaction R09543. No gene is listed for this step.
2. Malonyl-[acp] methyl ester <=> 3-Ketoglutaryl-[acp] methyl ester. Malonyl-[acp] methyl ester + Malonyl-[acyl-carrier protein] <=> 3-Ketoglutaryl-[acp] methyl ester + CO2 + Acyl-carrier protein (R10115, EC 2.3.1.179, 2.3.1.41). Catalysed by 3-oxoacyl-[acyl-carrier-protein] synthase I: fabB; 3-oxoacyl-[acyl-carrier-protein] synthase II: fabF, BcanWSM471_16470, BcanWSM471_16475.
3. 3-Ketoglutaryl-[acp] methyl ester <=> 3-Hydroxyglutaryl-[acp] methyl ester. 3-Ketoglutaryl-[acp] methyl ester + NADPH + H+ <=> 3-Hydroxyglutaryl-[acp] methyl ester + NADP+ (R10116, EC 1.1.1.100). Catalysed by 3-oxoacyl-[acyl-carrier protein] reductase: BcanWSM471_05520, BcanWSM471_05555, BcanWSM471_06265, BcanWSM471_06270, BcanWSM471_13085, fabG, BcanWSM471_24960, BcanWSM471_33800.
4. 3-Hydroxyglutaryl-[acp] methyl ester <=> Enoylglutaryl-[acp] methyl ester. 3-Hydroxyglutaryl-[acp] methyl ester <=> Enoylglutaryl-[acp] methyl ester + H2O (R10117, EC 4.2.1.59). Catalysed by 3-hydroxyacyl-[acyl-carrier-protein] dehydratase: BcanWSM471_16480, fabZ.
5. Enoylglutaryl-[acp] methyl ester <=> Glutaryl-[acp] methyl ester. Enoylglutaryl-[acp] methyl ester + NADPH + H+ <=> Glutaryl-[acp] methyl ester + NADP+ (R10118, EC 1.3.1.10). Catalysed by enoyl-[acyl-carrier protein] reductase I: fabI.
6. Glutaryl-[acp] methyl ester <=> 3-Ketopimeloyl-[acp] methyl ester. Glutaryl-[acp] methyl ester + Malonyl-[acyl-carrier protein] <=> 3-Ketopimeloyl-[acp] methyl ester + CO2 + Acyl-carrier protein (R10119, EC 2.3.1.179, 2.3.1.41). Catalysed by 3-oxoacyl-[acyl-carrier-protein] synthase I: fabB; 3-oxoacyl-[acyl-carrier-protein] synthase II: fabF, BcanWSM471_16470, BcanWSM471_16475.
7. 3-Ketopimeloyl-[acp] methyl ester <=> 3-Hydroxypimeloyl-[acp] methyl ester. 3-Ketopimeloyl-[acp] methyl ester + NADPH + H+ <=> 3-Hydroxypimeloyl-[acp] methyl ester + NADP+ (R10120, EC 1.1.1.100). Catalysed by 3-oxoacyl-[acyl-carrier protein] reductase: BcanWSM471_05520, BcanWSM471_05555, BcanWSM471_06265, BcanWSM471_06270, BcanWSM471_13085, fabG, BcanWSM471_24960, BcanWSM471_33800.
8. 3-Hydroxypimeloyl-[acp] methyl ester <=> Enoylpimeloyl-[acp] methyl ester. 3-Hydroxypimeloyl-[acp] methyl ester <=> Enoylpimeloyl-[acp] methyl ester + H2O (R10121, EC 4.2.1.59). Catalysed by 3-hydroxyacyl-[acyl-carrier-protein] dehydratase: BcanWSM471_16480, fabZ.
9. Enoylpimeloyl-[acp] methyl ester <=> Pimeloyl-[acyl-carrier protein] methyl ester. Enoylpimeloyl-[acp] methyl ester + NADPH + H+ <=> Pimeloyl-[acyl-carrier protein] methyl ester + NADP+ (R10122, EC 1.3.1.10). Catalysed by enoyl-[acyl-carrier protein] reductase I: fabI.
10. Pimeloyl-[acyl-carrier protein] methyl ester <=> Pimeloyl-[acyl-carrier protein]. Reaction R09725. No gene is listed for this step.

## Reaction sequence 69 (genes listed for only part of it)
1. Phenylacetic acid <=> Phenylacetyl-CoA. ATP + Phenylacetic acid + CoA <=> AMP + Diphosphate + Phenylacetyl-CoA (R02539, EC 6.2.1.30). Catalysed by phenylacetate-CoA ligase: paaF (BcanWSM471_13795).
2. Phenylacetyl-CoA <=> 2-(1,2-Epoxy-1,2-dihydrophenyl)acetyl-CoA. Phenylacetyl-CoA + Oxygen + NADPH + H+ <=> 2-(1,2-Epoxy-1,2-dihydrophenyl)acetyl-CoA + H2O + NADP+ (R09838, EC 1.14.13.149). Catalysed by ring-1,2-phenylacetyl-CoA epoxidase subunit PaaA: paaA (BcanWSM471_13765); ring-1,2-phenylacetyl-CoA epoxidase subunit PaaB: paaB (BcanWSM471_13770); ring-1,2-phenylacetyl-CoA epoxidase subunit PaaC: paaC (BcanWSM471_13775); ring-1,2-phenylacetyl-CoA epoxidase subunit PaaD: paaJ (BcanWSM471_13780); ring-1,2-phenylacetyl-CoA epoxidase subunit PaaE: paaK (BcanWSM471_13785).
3. 2-(1,2-Epoxy-1,2-dihydrophenyl)acetyl-CoA <=> 2-Oxepin-2(3H)-ylideneacetyl-CoA (R09837, EC 5.3.3.18). Catalysed by 2-(1,2-epoxy-1,2-dihydrophenyl)acetyl-CoA isomerase: BcanWSM471_03180, BcanWSM471_14005.
4. 2-Oxepin-2(3H)-ylideneacetyl-CoA <=> 3-Oxo-5,6-dehydrosuberyl-CoA semialdehyde. Reaction R09836. No gene is listed for this step.
5. 3-Oxo-5,6-dehydrosuberyl-CoA semialdehyde <=> 3-Oxo-5,6-dehydrosuberyl-CoA. Reaction R09820. No gene is listed for this step.
6. 3-Oxo-5,6-dehydrosuberyl-CoA <=> 5-Carboxy-2-pentenoyl-CoA. 3-Oxo-5,6-dehydrosuberyl-CoA + CoA <=> 5-Carboxy-2-pentenoyl-CoA + Acetyl-CoA (R09839, EC 2.3.1.223). Catalysed by 2-(1,2-epoxy-1,2-dihydrophenyl)acetyl-CoA isomerase: BcanWSM471_03180, BcanWSM471_14005.
7. 5-Carboxy-2-pentenoyl-CoA <=> (3S)-3-Hydroxyadipyl-CoA. 5-Carboxy-2-pentenoyl-CoA + H2O <=> (3S)-3-Hydroxyadipyl-CoA (R06942, EC 4.2.1.17). Catalysed by enoyl-CoA hydratase: BcanWSM471_14450; 3-hydroxyacyl-CoA dehydrogenase / enoyl-CoA hydratase / 3-hydroxybutyryl-CoA epimerase: BcanWSM471_04980, BcanWSM471_11190.
8. (3S)-3-Hydroxyadipyl-CoA <=> 3-Oxoadipyl-CoA. (3S)-3-Hydroxyadipyl-CoA + NAD+ <=> 3-Oxoadipyl-CoA + NADH + H+ (R06941, EC 1.1.1.157, 1.1.1.35). Catalysed by 3-hydroxybutyryl-CoA dehydrogenase: BcanWSM471_26935, BcanWSM471_27635, BcanWSM471_34175; 3-hydroxyacyl-CoA dehydrogenase / enoyl-CoA hydratase / 3-hydroxybutyryl-CoA epimerase: BcanWSM471_04980, BcanWSM471_11190.
9. 3-Oxoadipyl-CoA <=> Succinyl-CoA. Succinyl-CoA + Acetyl-CoA <=> CoA + 3-Oxoadipyl-CoA (R00829, EC 2.3.1.16). Catalysed by acetyl-CoA acyltransferase: BcanWSM471_05835, BcanWSM471_08270, BcanWSM471_32425, BcanWSM471_33900.

## Reaction sequence 70
1. UDP <=> dUDP. Reaction R02018 (BcanWSM471_18705), as in step 7 of reaction sequence 65.
2. dUDP <=> dUTP. Reaction R02331 (ndk), as in step 8 of reaction sequence 65.
3. dUTP <=> dUMP. dUTP + H2O <=> dUMP + Diphosphate (R02100, EC 3.6.1.23). Catalysed by dUTP diphosphatase: dut (BcanWSM471_00575).
4. dUMP <=> dTMP. dUMP + 5,10-Methylenetetrahydrofolate <=> Dihydrofolate + dTMP (R02101, EC 2.1.1.45). Catalysed by thymidylate synthase: BcanWSM471_28540. Alternatively: 5,10-Methylenetetrahydrofolate + dUMP + NADPH + H+ <=> Tetrahydrofolate + dTMP + NADP+ (R06613, EC 2.1.1.148). Catalysed by thymidylate synthase (FAD): thyX (BcanWSM471_02255).
5. dTMP <=> dTDP. ATP + dTMP <=> ADP + dTDP (R02094, EC 2.7.4.9). Catalysed by dTMP kinase: tmk (BcanWSM471_20350).
6. dTDP <=> dTTP. ATP + dTDP <=> ADP + dTTP (R02093, EC 2.7.4.6). Catalysed by nucleoside-diphosphate kinase: ndk.

## Reaction sequence 71 (genes listed for only part of it)
1. L-Tryptophan <=> L-Formylkynurenine. L-Tryptophan + Oxygen <=> L-Formylkynurenine (R00678, EC 1.13.11.11). Catalysed by tryptophan 2,3-dioxygenase: kynA (BcanWSM471_18100).
2. L-Formylkynurenine <=> L-Kynurenine. L-Formylkynurenine + H2O <=> Formate + L-Kynurenine (R01959, EC 3.5.1.9). Catalysed by arylformamidase: BcanWSM471_18095.
3. L-Kynurenine <=> 3-Hydroxy-L-kynurenine. Reaction R01960. No gene is listed for this step.
4. 3-Hydroxy-L-kynurenine <=> 3-Hydroxyanthranilate. 3-Hydroxy-L-kynurenine + H2O <=> 3-Hydroxyanthranilate + L-Alanine (R02668, EC 3.7.1.3). Catalysed by kynureninase: kynU (BcanWSM471_18105).
5. 3-Hydroxyanthranilate <=> 2-Amino-3-carboxymuconate semialdehyde. Reaction R02665. No gene is listed for this step.
6. 2-Amino-3-carboxymuconate semialdehyde <=> Quinolinate. Quinolinate + H2O <=> 2-Amino-3-carboxymuconate semialdehyde (R04293). Non-enzymatic.
7. Quinolinate <=> Nicotinate D-ribonucleotide. Reaction R03348 (nadC), as in step 3 of reaction sequence 14.
8. Nicotinate D-ribonucleotide <=> Deamino-NAD+. Reaction R03005 (BcanWSM471_02170), as in step 4 of reaction sequence 14.
9. Deamino-NAD+ <=> NAD+. Reaction R00189 (BcanWSM471_16370), as in step 5 of reaction sequence 14. Alternatively: Reaction R00257 (BcanWSM471_20550), as in step 5 of reaction sequence 14.

## Reaction sequence 72
1. L-Glutamine <=> Carbamoyl phosphate. 2 ATP + L-Glutamine + HCO3- + H2O <=> 2 ADP + Orthophosphate + L-Glutamate + Carbamoyl phosphate (R00575, EC 6.3.5.5). Catalysed by carbamoyl-phosphate synthase large subunit: carB (BcanWSM471_32315); carbamoyl-phosphate synthase small subunit: carA (BcanWSM471_32285).
2. Carbamoyl phosphate <=> N-Carbamoyl-L-aspartate. Carbamoyl phosphate + L-Aspartate <=> Orthophosphate + N-Carbamoyl-L-aspartate (R01397, EC 2.1.3.2). Catalysed by aspartate carbamoyltransferase catalytic subunit: BcanWSM471_22730.
3. N-Carbamoyl-L-aspartate <=> (S)-Dihydroorotate. (S)-Dihydroorotate + H2O <=> N-Carbamoyl-L-aspartate (R01993, EC 3.5.2.3). Catalysed by dihydroorotase: BcanWSM471_03265, BcanWSM471_11875, BcanWSM471_22735.
4. (S)-Dihydroorotate <=> Orotate. (S)-Dihydroorotate + Quinone <=> Orotate + Hydroquinone (R01868, EC 1.3.5.2). Catalysed by dihydroorotate dehydrogenase: BcanWSM471_04880.
5. Orotate + 5-Phospho-alpha-D-ribose 1-diphosphate <=> Orotidine 5'-phosphate. Orotidine 5'-phosphate + Diphosphate <=> Orotate + 5-Phospho-alpha-D-ribose 1-diphosphate (R01870, EC 2.4.2.10). Catalysed by orotate phosphoribosyltransferase: pyrE (BcanWSM471_04825).
6. Orotidine 5'-phosphate <=> UMP. Orotidine 5'-phosphate <=> UMP + CO2 (R00965, EC 4.1.1.23). Catalysed by orotidine-5'-phosphate decarboxylase: pyrF (BcanWSM471_00955).

## Reaction sequence 73 (genes listed for only part of it)
1. L-Leucine <=> 4-Methyl-2-oxopentanoate. L-Leucine + 2-Oxoglutarate <=> 4-Methyl-2-oxopentanoate + L-Glutamate (R01090, EC 2.6.1.42). Catalysed by branched-chain amino acid aminotransferase: BcanWSM471_02755, BcanWSM471_32780.
2. 4-Methyl-2-oxopentanoate + Enzyme N6-(lipoyl)lysine => [Dihydrolipoyllysine-residue (2-methylpropanoyl)transferase] S-(3-methylbutanoyl)dihydrolipoyllysine. Reaction R07601 then R07602. No gene is listed for this step.
3. [Dihydrolipoyllysine-residue (2-methylpropanoyl)transferase] S-(3-methylbutanoyl)dihydrolipoyllysine <=> 3-Methylbutanoyl-CoA + Enzyme N6-(dihydrolipoyl)lysine. Reaction R04097. No gene is listed for this step.
4. Enzyme N6-(dihydrolipoyl)lysine <=> Enzyme N6-(lipoyl)lysine. Reaction R07618 (lpdA), as in step 6 of reaction sequence 4.
5. From the product of step 3: 3-Methylbutanoyl-CoA <=> 3-Methylcrotonyl-CoA. 3-Methylbutanoyl-CoA + FAD <=> 3-Methylcrotonyl-CoA + FADH2 (R04095, EC 1.3.8.4, 1.3.8.7). Catalysed by acyl-CoA dehydrogenase: BcanWSM471_03205, BcanWSM471_03270, BcanWSM471_07015, BcanWSM471_08320, BcanWSM471_10815, BcanWSM471_13990, BcanWSM471_14025, BcanWSM471_14220, BcanWSM471_16730, BcanWSM471_24135, BcanWSM471_29950, BcanWSM471_31795, BcanWSM471_31940, BcanWSM471_35920, BcanWSM471_36045; isovaleryl-CoA dehydrogenase: BcanWSM471_19825.
6. 3-Methylcrotonyl-CoA <=> 3-Methylglutaconyl-CoA. ATP + 3-Methylcrotonyl-CoA + HCO3- <=> ADP + Orthophosphate + 3-Methylglutaconyl-CoA (R04138, EC 6.4.1.4). Catalysed by 3-methylcrotonyl-CoA carboxylase alpha subunit: BcanWSM471_19835; 3-methylcrotonyl-CoA carboxylase beta subunit: BcanWSM471_19830.
7. 3-Methylglutaconyl-CoA <=> (S)-3-Hydroxy-3-methylglutaryl-CoA. (S)-3-Hydroxy-3-methylglutaryl-CoA <=> 3-Methylglutaconyl-CoA + H2O (R02085, EC 4.2.1.18). Catalysed by methylglutaconyl-CoA hydratase: BcanWSM471_03285.
8. (S)-3-Hydroxy-3-methylglutaryl-CoA <=> Acetoacetate. (S)-3-Hydroxy-3-methylglutaryl-CoA <=> Acetyl-CoA + Acetoacetate (R01360, EC 4.1.3.4). Catalysed by hydroxymethylglutaryl-CoA lyase: BcanWSM471_00900, BcanWSM471_19840.

## Reaction sequence 74 (genes listed for only part of it)
1. Sulfur-carrier protein <=> Adenylyl-[sulfur-carrier protein]. Reaction R07459. No gene is listed for this step.
2. Adenylyl-[sulfur-carrier protein] <=> Thiocarboxy-[sulfur-carrier protein]. Reaction R07461. No gene is listed for this step.
3. New starting compound: Glycine <=> Iminoglycine. Glycine + Oxygen <=> Iminoglycine + Hydrogen peroxide (R07463, EC 1.4.3.19). Catalysed by glycine oxidase: BcanWSM471_29325.
4. 1-Deoxy-D-xylulose 5-phosphate + Iminoglycine + Thiocarboxy-[sulfur-carrier protein] <=> 2-[(2R,5Z)-2-Carboxy-4-methylthiazol-5(2H)-ylidene]ethyl phosphate. 1-Deoxy-D-xylulose 5-phosphate + Iminoglycine + Thiocarboxy-[sulfur-carrier protein] <=> 2-[(2R,5Z)-2-Carboxy-4-methylthiazol-5(2H)-ylidene]ethyl phosphate + Sulfur-carrier protein + 2 H2O (R10247, EC 2.8.1.10). Catalysed by thiazole synthase: BcanWSM471_29335.
5. 2-[(2R,5Z)-2-Carboxy-4-methylthiazol-5(2H)-ylidene]ethyl phosphate <=> 2-(2-Carboxy-4-methylthiazol-5-yl)ethyl phosphate. Reaction R09977. No gene is listed for this step.
6. New starting compound: Aminoimidazole ribotide <=> 4-Amino-2-methyl-5-(phosphooxymethyl)pyrimidine. Aminoimidazole ribotide + S-Adenosyl-L-methionine <=> 4-Amino-2-methyl-5-(phosphooxymethyl)pyrimidine + 5'-Deoxyadenosine + L-Methionine + Formate + CO (R03472, EC 4.1.99.17). Catalysed by phosphomethylpyrimidine synthase: thiC (BcanWSM471_29345).
7. 4-Amino-2-methyl-5-(phosphooxymethyl)pyrimidine <=> 4-Amino-5-hydroxymethyl-2-methylpyrimidine diphosphate. ATP + 4-Amino-2-methyl-5-(phosphooxymethyl)pyrimidine <=> ADP + 4-Amino-5-hydroxymethyl-2-methylpyrimidine diphosphate (R04509, EC 2.7.4.7). Catalysed by hydroxymethylpyrimidine/phosphomethylpyrimidine kinase: thiD (BcanWSM471_26195).
8. 4-Amino-5-hydroxymethyl-2-methylpyrimidine diphosphate + 2-(2-Carboxy-4-methylthiazol-5-yl)ethyl phosphate <=> Thiamin monophosphate. 4-Amino-5-hydroxymethyl-2-methylpyrimidine diphosphate + 2-(2-Carboxy-4-methylthiazol-5-yl)ethyl phosphate <=> Thiamin monophosphate + Diphosphate + CO2 (R10712, EC 2.5.1.3). Catalysed by thiamine-phosphate pyrophosphorylase: BcanWSM471_06400, BcanWSM471_29340.
9. Thiamin monophosphate <=> Thiamin diphosphate. ATP + Thiamin monophosphate <=> ADP + Thiamin diphosphate (R00617, EC 2.7.4.16). Catalysed by thiamine-monophosphate kinase: thiL (BcanWSM471_22395).

## Reaction sequence 75
1. L-Tyrosine <=> 3-(4-Hydroxyphenyl)pyruvate. L-Tyrosine + 2-Oxoglutarate <=> 3-(4-Hydroxyphenyl)pyruvate + L-Glutamate (R00734, EC 2.6.1.1, 2.6.1.9). Catalysed by aspartate aminotransferase: BcanWSM471_32525; histidinol-phosphate aminotransferase: hisC, BcanWSM471_34060.
2. 3-(4-Hydroxyphenyl)pyruvate <=> Homogentisate. 3-(4-Hydroxyphenyl)pyruvate + Oxygen <=> Homogentisate + CO2 (R02521, EC 1.13.11.27). Catalysed by 4-hydroxyphenylpyruvate dioxygenase: hppD (BcanWSM471_02540).
3. Homogentisate <=> 4-Maleylacetoacetate. Homogentisate + Oxygen <=> 4-Maleylacetoacetate (R02519, EC 1.13.11.5). Catalysed by homogentisate 1,2-dioxygenase: hmgA (BcanWSM471_02520).
4. 4-Maleylacetoacetate <=> 4-Fumarylacetoacetate (R03181, EC 5.2.1.2). Catalysed by maleylacetoacetate isomerase: maiA (BcanWSM471_03320).
5. 4-Fumarylacetoacetate <=> Acetoacetate + Fumarate. Acetoacetate + Fumarate <=> 4-Fumarylacetoacetate + H2O (R01364, EC 3.7.1.2). Catalysed by fumarylacetoacetase: fahA (BcanWSM471_02525).

## Reaction sequence 76 (genes listed for only part of it)
1. Chorismate <=> 4-Hydroxybenzoate. Reaction R01302. No gene is listed for this step.
2. 4-Hydroxybenzoate + all-trans-Polyprenyl diphosphate <=> 4-Hydroxy-3-polyprenylbenzoate. all-trans-Polyprenyl diphosphate + 4-Hydroxybenzoate <=> 4-Hydroxy-3-polyprenylbenzoate + Diphosphate (R05000, EC 2.5.1.39). Catalysed by 4-hydroxybenzoate polyprenyltransferase: ubiA (BcanWSM471_33035).
3. 4-Hydroxy-3-polyprenylbenzoate <=> 2-Polyprenylphenol. Reaction R04985. No gene is listed for this step.
4. 2-Polyprenylphenol <=> 2-Polyprenyl-6-hydroxyphenol. Reaction R08768. No gene is listed for this step.
5. 2-Polyprenyl-6-hydroxyphenol <=> 2-Polyprenyl-6-methoxyphenol. 2-Polyprenyl-6-hydroxyphenol + S-Adenosyl-L-methionine <=> 2-Polyprenyl-6-methoxyphenol + S-Adenosyl-L-homocysteine (R08769, EC 2.1.1.222). Catalysed by 2-polyprenyl-6-hydroxyphenyl methylase / 3-demethylubiquinone-9 3-methyltransferase: ubiG (BcanWSM471_02835).
6. 2-Polyprenyl-6-methoxyphenol <=> 2-Methoxy-6-all-trans-polyprenyl-1,4-benzoquinol. 2-Polyprenyl-6-methoxyphenol + Oxygen <=> 2-Methoxy-6-all-trans-polyprenyl-1,4-benzoquinol + H2O (R12658, EC 1.14.13.-). Catalysed by 2-octaprenyl-6-methoxyphenol hydroxylase: BcanWSM471_01350, BcanWSM471_20735.
7. 2-Methoxy-6-all-trans-polyprenyl-1,4-benzoquinol <=> 5-Methoxy-2-methyl-3-(all-trans-polyprenyl)benzene-1,4-diol. S-Adenosyl-L-methionine + 2-Methoxy-6-all-trans-polyprenyl-1,4-benzoquinol <=> S-Adenosyl-L-homocysteine + 5-Methoxy-2-methyl-3-(all-trans-polyprenyl)benzene-1,4-diol (R09737, EC 2.1.1.201). Catalysed by demethylmenaquinone methyltransferase / 2-methoxy-6-polyprenyl-1,4-benzoquinol methylase: ubiE (BcanWSM471_00560).
8. 5-Methoxy-2-methyl-3-(all-trans-polyprenyl)benzene-1,4-diol <=> 3-Demethylubiquinol. Reaction R12067. No gene is listed for this step.
9. 3-Demethylubiquinol <=> Ubiquinol. S-Adenosyl-L-methionine + 3-Demethylubiquinol <=> S-Adenosyl-L-homocysteine + Ubiquinol (R12657, EC 2.1.1.64). Catalysed by 2-polyprenyl-6-hydroxyphenyl methylase / 3-demethylubiquinone-9 3-methyltransferase: ubiG.

## Reaction sequence 77 (genes listed for only part of it)
1. D-Erythrose 4-phosphate <=> 4-Phospho-D-erythronate. Reaction R01825. No gene is listed for this step.
2. 4-Phospho-D-erythronate <=> 2-Oxo-3-hydroxy-4-phosphobutanoate. Reaction R04210. No gene is listed for this step.
3. 2-Oxo-3-hydroxy-4-phosphobutanoate <=> O-Phospho-4-hydroxy-L-threonine. O-Phospho-4-hydroxy-L-threonine + 2-Oxoglutarate <=> 2-Oxo-3-hydroxy-4-phosphobutanoate + L-Glutamate (R05085, EC 2.6.1.52). Catalysed by phosphoserine aminotransferase: BcanWSM471_32435.
4. O-Phospho-4-hydroxy-L-threonine <=> 2-Amino-3-oxo-4-phosphonooxybutyrate. O-Phospho-4-hydroxy-L-threonine + NAD+ <=> 2-Amino-3-oxo-4-phosphonooxybutyrate + NADH + H+ (R05681, EC 1.1.1.262). Catalysed by 4-hydroxythreonine-4-phosphate dehydrogenase: pdxA (BcanWSM471_17795), BcanWSM471_19170.
5. 2-Amino-3-oxo-4-phosphonooxybutyrate <=> 3-Amino-2-oxopropyl phosphate. 2-Amino-3-oxo-4-phosphonooxybutyrate <=> 3-Amino-2-oxopropyl phosphate + CO2 (R07406, EC 1.1.1.262). Catalysed by 4-hydroxythreonine-4-phosphate dehydrogenase: pdxA, BcanWSM471_19170.
6. 3-Amino-2-oxopropyl phosphate <=> Pyridoxine phosphate. 3-Amino-2-oxopropyl phosphate + 1-Deoxy-D-xylulose 5-phosphate <=> Pyridoxine phosphate + Orthophosphate + 2 H2O (R05838, EC 2.6.99.2). Catalysed by pyridoxine 5-phosphate synthase: BcanWSM471_22570.
7. Pyridoxine phosphate <=> Pyridoxal phosphate. Pyridoxine phosphate + Oxygen <=> Hydrogen peroxide + Pyridoxal phosphate (R00278, EC 1.4.3.5). Catalysed by pyridoxamine 5'-phosphate oxidase: pdxH (BcanWSM471_12310).

## Reaction sequence 78 (genes listed for only part of it)
1. Nitrate <=> Nitrite. Reaction R00798 (BcanWSM471_13420, napA, BcanWSM471_30685), as in step 1 of reaction sequence 34.
Alternative to step 1: Nitrate <=> Nitrite. 2 Ferrocytochrome + Nitrate <=> 2 Ferricytochrome + Nitrite + H2O (R03071, EC 1.9.6.1). Catalysed by nitrate reductase (cytochrome): napA.
2. Nitrite <=> Nitric oxide. Nitric oxide + H2O + Ferricytochrome c <=> Nitrite + Ferrocytochrome c + H+ (R00783, EC 1.7.2.1). Catalysed by nitrite reductase (NO-forming): nirK (BcanWSM471_30900). Alternatively: Nitric oxide + H2O + Oxidized azurin <=> Nitrite + Reduced azurin + H+ (R00785, EC 1.7.2.1). Catalysed by nitrite reductase (NO-forming): nirK.
3. Nitric oxide <=> Nitrous oxide. 2 Nitric oxide + 2 Ferrocytochrome c + 2 H+ <=> Nitrous oxide + 2 Ferricytochrome c + H2O (R00294, EC 1.7.2.5). Catalysed by nitric oxide reductase subunit C: BcanWSM471_15360; nitric oxide reductase subunit B: BcanWSM471_15365.
4. Nitrous oxide <=> Nitrogen. Reaction R02804. No gene is listed for this step.

## Reaction sequence 79 (genes listed for only part of it)
1. trans-Cinnamate <=> cis-3-(3-Carboxyethenyl)-3,5-cyclohexadiene-1,2-diol. trans-Cinnamate + Oxygen + NADH + H+ <=> cis-3-(3-Carboxyethenyl)-3,5-cyclohexadiene-1,2-diol + NAD+ (R06783, EC 1.14.12.19). Catalysed by 3-phenylpropionate/trans-cinnamate dioxygenase ferredoxin reductase component: BcanWSM471_13520.
2. cis-3-(3-Carboxyethenyl)-3,5-cyclohexadiene-1,2-diol <=> trans-2,3-Dihydroxycinnamate. Reaction R06785. No gene is listed for this step.
3. From the substrate of step 1: trans-Cinnamate <=> trans-3-Hydroxycinnamate. Reaction R06781. No gene is listed for this step.
4. trans-3-Hydroxycinnamate <=> trans-2,3-Dihydroxycinnamate. trans-3-Hydroxycinnamate + Oxygen + NADH + H+ <=> trans-2,3-Dihydroxycinnamate + H2O + NAD+ (R06787, EC 1.14.13.127). Catalysed by 3-(3-hydroxy-phenyl)propionate hydroxylase: BcanWSM471_02505, BcanWSM471_23365.
5. trans-2,3-Dihydroxycinnamate <=> 2-Hydroxy-6-ketononatrienedioate. trans-2,3-Dihydroxycinnamate + Oxygen <=> 2-Hydroxy-6-ketononatrienedioate (R06788, EC 1.13.11.16). Catalysed by 2,3-dihydroxyphenylpropionate 1,2-dioxygenase: BcanWSM471_18220.
6. 2-Hydroxy-6-ketononatrienedioate <=> 2-Hydroxy-2,4-pentadienoate. 2-Hydroxy-6-ketononatrienedioate + H2O <=> 2-Hydroxy-2,4-pentadienoate + Fumarate (R06789, EC 3.7.1.14). Catalysed by 2-hydroxy-6-oxonona-2,4-dienedioate hydrolase: BcanWSM471_04100, BcanWSM471_18230.
7. 2-Hydroxy-2,4-pentadienoate <=> 4-Hydroxy-2-oxopentanoate. 2-Hydroxy-2,4-pentadienoate + H2O <=> 4-Hydroxy-2-oxopentanoate (R02601, EC 4.2.1.80). Catalysed by 2-keto-4-pentenoate hydratase: BcanWSM471_01260, mhpD (BcanWSM471_04105), mhpD (BcanWSM471_18235).
8. 4-Hydroxy-2-oxopentanoate <=> Acetaldehyde. Reaction R00750. No gene is listed for this step.
9. Acetaldehyde <=> Acetyl-CoA. Reaction R00228. No gene is listed for this step.

## Reaction sequence 80 (genes listed for only part of it)
1. Xanthine <=> Urate. Reaction R02103 (BcanWSM471_09270, BcanWSM471_11085, BcanWSM471_15200, BcanWSM471_09265, BcanWSM471_11080, BcanWSM471_15205, BcanWSM471_09260, BcanWSM471_11075, BcanWSM471_15210), as in step 7 of reaction sequence 23.
2. Urate <=> 5-Hydroxyisourate. Urate + NADH + H+ + Oxygen <=> 5-Hydroxyisourate + NAD+ + H2O (R09514, EC 1.14.13.113). Catalysed by FAD-dependent urate hydroxylase: BcanWSM471_15670.
3. 5-Hydroxyisourate <=> 5-Hydroxy-2-oxo-4-ureido-2,5-dihydro-1H-imidazole-5-carboxylate. 5-Hydroxyisourate + H2O <=> 5-Hydroxy-2-oxo-4-ureido-2,5-dihydro-1H-imidazole-5-carboxylate (R06601, EC 3.5.2.17). Catalysed by 5-hydroxyisourate hydrolase: BcanWSM471_15985.
4. 5-Hydroxy-2-oxo-4-ureido-2,5-dihydro-1H-imidazole-5-carboxylate <=> (S)-Allantoin. 5-Hydroxy-2-oxo-4-ureido-2,5-dihydro-1H-imidazole-5-carboxylate <=> (S)-Allantoin + CO2 (R06604, EC 4.1.1.97). Catalysed by 2-oxo-4-hydroxy-4-carboxy-5-ureidoimidazoline decarboxylase: uraD (BcanWSM471_27305).
5. (S)-Allantoin <=> Allantoate. (S)-Allantoin + H2O <=> Allantoate (R02425, EC 3.5.2.5). Catalysed by allantoinase: puuE (BcanWSM471_27310).
6. Allantoate <=> Urea. Reaction R02422. No gene is listed for this step.

## Reaction sequence 81 (genes listed for only part of it)
1. Oxaloacetate + Propanoyl-CoA <=> 2-Methylcitrate. Reaction R00931. No gene is listed for this step.
2. 2-Methylcitrate <=> 2-Methyl-trans-aconitate. Reaction R11263. No gene is listed for this step.
3. 2-Methyl-trans-aconitate <=> (Z)-But-2-ene-1,2,3-tricarboxylate. Reaction R11264. No gene is listed for this step.
4. (Z)-But-2-ene-1,2,3-tricarboxylate <=> (2S,3R)-3-Hydroxybutane-1,2,3-tricarboxylate. (2S,3R)-3-Hydroxybutane-1,2,3-tricarboxylate <=> (Z)-But-2-ene-1,2,3-tricarboxylate + H2O (R04425, EC 4.2.1.99). Catalysed by aconitate hydratase A / 2-methylisocitrate dehydratase: acnA.
5. (2S,3R)-3-Hydroxybutane-1,2,3-tricarboxylate <=> Succinate. (2S,3R)-3-Hydroxybutane-1,2,3-tricarboxylate <=> Pyruvate + Succinate (R00409, EC 4.1.3.30). Catalysed by isocitrate/methylisocitrate lyase: BcanWSM471_11330.
6. Succinate <=> Fumarate. Reaction R02164 (sdhA, BcanWSM471_01760, BcanWSM471_27930, sdhC, sdhD), as in step 8 of reaction sequence 4.
7. Fumarate <=> (S)-Malate. Reaction R01082 (BcanWSM471_25715, fumC), as in step 9 of reaction sequence 4.
8. (S)-Malate <=> Oxaloacetate. Reaction R00342 (mdh), as in step 10 of reaction sequence 4.

## Reaction sequence 82 (genes listed for only part of it)
1. Uracil <=> 5,6-Dihydrouracil. Reaction R00978 or R00977. No gene is listed for this step.
2. 5,6-Dihydrouracil <=> 3-Ureidopropionate. 5,6-Dihydrouracil + H2O <=> 3-Ureidopropionate (R02269, EC 3.5.2.2). Catalysed by dihydropyrimidinase: hydA (BcanWSM471_15655), hydA (BcanWSM471_16030), hydA (BcanWSM471_33465).
3. 3-Ureidopropionate <=> beta-Alanine. 3-Ureidopropionate + H2O <=> beta-Alanine + CO2 + Ammonia (R00905, EC 3.5.1.6). Catalysed by beta-ureidopropionase / N-carbamoyl-L-amino-acid hydrolase: BcanWSM471_13895, BcanWSM471_27720.
4. New starting compound: Thymine <=> (R)-5,6-Dihydrothymine. Reaction R01415 or R11026. No gene is listed for this step.
5. (R)-5,6-Dihydrothymine <=> (R)-3-Ureidoisobutyrate. (R)-5,6-Dihydrothymine + H2O <=> (R)-3-Ureidoisobutyrate (R03055, EC 3.5.2.2). Catalysed by dihydropyrimidinase: hydA.
6. (R)-3-Ureidoisobutyrate <=> (R)-3-Amino-2-methylpropanoate. (R)-3-Ureidoisobutyrate + H2O <=> (R)-3-Amino-2-methylpropanoate + CO2 + Ammonia (R04666, EC 3.5.1.6). Catalysed by beta-ureidopropionase / N-carbamoyl-L-amino-acid hydrolase: BcanWSM471_13895, BcanWSM471_27720.

## Reaction sequence 83 (genes listed for only part of it)
1. D-Glucuronate <=> D-Fructuronate. Reaction R01482. No gene is listed for this step.
2. D-Fructuronate <=> D-Mannonate. D-Mannonate + NAD+ <=> D-Fructuronate + NADH + H+ (R02454, EC 1.1.1.57). Catalysed by fructuronate reductase: BcanWSM471_30095.
3. D-Mannonate <=> 2-Dehydro-3-deoxy-D-gluconate. D-Mannonate <=> 2-Dehydro-3-deoxy-D-gluconate + H2O (R05606, EC 4.2.1.8). Catalysed by mannonate dehydratase: uxuA (BcanWSM471_30065).
4. 2-Dehydro-3-deoxy-D-gluconate <=> 2-Dehydro-3-deoxy-6-phospho-D-gluconate. ATP + 2-Dehydro-3-deoxy-D-gluconate <=> ADP + 2-Dehydro-3-deoxy-6-phospho-D-gluconate (R01541, EC 2.7.1.45). Catalysed by 2-dehydro-3-deoxygluconokinase: BcanWSM471_16970.
5. 2-Dehydro-3-deoxy-6-phospho-D-gluconate <=> Pyruvate + D-Glyceraldehyde 3-phosphate. 2-Dehydro-3-deoxy-6-phospho-D-gluconate <=> D-Glyceraldehyde 3-phosphate + Pyruvate (R05605, EC 4.1.2.14). Catalysed by 2-dehydro-3-deoxyphosphogluconate aldolase / (4S)-4-hydroxy-2-oxoglutarate aldolase: eda (BcanWSM471_16975).

## Reaction sequence 84
1. L-Histidine <=> Urocanate. L-Histidine <=> Urocanate + Ammonia (R01168, EC 4.3.1.3). Catalysed by histidine ammonia-lyase: hutH (BcanWSM471_27685).
2. Urocanate <=> 4-Imidazolone-5-propanoate. 4-Imidazolone-5-propanoate <=> Urocanate + H2O (R02914, EC 4.2.1.49). Catalysed by urocanate hydratase: BcanWSM471_27680.

This pathway is Metabolic pathways - Bradyrhizobium canariense.
KEGG pathway bcan01100
